One subsystem of C_beijerinckii_791 (DriesClose/Validation-PaRMMoSaHN), a genome-scale metabolic model of an organism or community that the file does not name: 6 reactions and 7 genes.

1. lactaldehyde:NADP+ oxidoreductase, EC 1.1.1.283
   NADP + Lactaldehyde ⇌ H+ + NADPH + 2-Oxopropanal  (cytosol)
   Genes: HFBJIN_18060 or HFBJIN_19080

2. Pyruvaldehyde:NAD+ oxidoreductase, EC 1.2.1.22
   H2O + NAD + 2-Oxopropanal → 2 H+ + Pyruvate + NADH  (cytosol)
   Genes: HFBJIN_04055 or HFBJIN_11770 or HFBJIN_13430 or HFBJIN_25270

3. (S)-Lactaldehyde:NADP+ oxidoreductase, EC 1.1.1.283
   H+ + NADPH + 2-Oxopropanal → NADP + L-Lactaldehyde  (cytosol)
   Genes: HFBJIN_18060 or HFBJIN_19080

4. (S)-lactaldehyde:NAD+ oxidoreductase, EC 1.2.1.21
   H2O + NAD + L-Lactaldehyde → 2 H+ + NADH + L-Lactate  (cytosol)
   Genes: HFBJIN_04055 or HFBJIN_11770 or HFBJIN_13430 or HFBJIN_25270

5. (S)-Lactate:ferricytochrome-c 2-oxidoreductase, EC 1.1.2.3
   2 Cytochrome c3+ + L-Lactate → 2 H+ + Pyruvate + 2 Cytochrome c2+  (cytosol)
   Genes: HFBJIN_05815

6. lactaldehyde:NADP+ oxidoreductase, EC 1.1.1.283
   NADP + D-Lactaldehyde ⇌ H+ + NADPH + 2-Oxopropanal  (cytosol)
   Genes: HFBJIN_18060 or HFBJIN_19080

Genes: HFBJIN_05815, HFBJIN_04055, HFBJIN_11770, HFBJIN_13430, HFBJIN_25270, HFBJIN_18060, HFBJIN_19080

Subsystem: methylglyoxal degradation V